HOT1A3_ProkkaAnnotation_gapfill_model_SEED_model (wosnat/HOT1A3-model): Riboflavin metabolism
Organism: an organism or community that the file does not name
8 reactions and 5 genes.
The model file names no subsystems; reactions are grouped by the subsystem or pathway that their identifiers have in BiGG, VMH, KEGG or MetaCyc, so a group may be only a fragment of its pathway.

1. FAD nucleotidohydrolase, EC 3.6.1.18, 3.6.1.9
   H2O + FAD ⇌ AMP + FMN + 2 H+  (cytosol_0)
   Genes: ACZ81_RS01140

2. GTP 7 8 8 9 dihydrolase diphosphate forming, EC 3.5.4.25
   3 H2O + GTP → Formate + 2,5-Diamino-6-(5'-phosphoribosylamino)-4-pyrimidineone + 3 H+ + PPi  (cytosol_0)
   Genes: unknown gene

3. 2 5 Diamino 6 hydroxy 4 5 phosphoribosylamino pyrimidine 2 aminohydrolase, EC 3.5.4.26
   H2O + 2,5-Diamino-6-(5'-phosphoribosylamino)-4-pyrimidineone + H+ → NH3 + 5-Amino-6--5-phosphoribosylaminouracil  (cytosol_0)
   Genes: unknown gene

4. 5-amino-6-(5-phosphoribitylamino)uracil:NADP+ 1'-oxidoreductase, EC 1.1.1.193
   H+ + 5-Amino-6--5-phosphoribosylaminouracil + NADPH → 5-Amino-6--5-phosphoribitylaminouracil + NADP  (cytosol_0)
   Genes: unknown gene

5. pyrimidine phosphatase, EC 3.1.3.-, 3.1.3.104
   H2O + 5-Amino-6--5-phosphoribitylaminouracil → Phosphate + 4--1-D-Ribitylamino-5-aminouracil  (cytosol_0)
   Genes: ACZ81_RS09440 or ACZ81_RS00825

6. 5 amino 6 D ribitylaminouracil butanedionetransferase, EC 2.5.1.78
   4--1-D-Ribitylamino-5-aminouracil + 3-4-dihydroxy-2-butanone4-phosphate → 2 H2O + Phosphate + H+ + 6-7-Dimethyl-8--1-D-ribityllumazine  (cytosol_0)
   Genes: ACZ81_RS13025

7. 6 7 Dimethyl 8 1 D ribityllumazine 6 7 dimethyl 8 1 D ribityllumazine 2 3 butanediyltransferase, EC 2.5.1.9
   H+ + 2 6-7-Dimethyl-8--1-D-ribityllumazine → Riboflavin + 4--1-D-Ribitylamino-5-aminouracil  (cytosol_0)
   Genes: ACZ81_RS13035

8. ATP:riboflavin 5'-phosphotransferase, EC 2.7.1.26
   ATP + Riboflavin → FMN + H+ + ADP  (cytosol_0)
   Genes: unknown gene

Genes: ACZ81_RS09440, ACZ81_RS00825, ACZ81_RS13025, ACZ81_RS13035, ACZ81_RS01140